output_orthofinder_from_UTI89 (PaulineGHG/aucomana), a genome-scale metabolic model of an organism or community that the file does not name: subsystems with one or two reactions (part 3 of 6)

formate to trimethylamine N-oxide electron transfer
- a menaquinone [cytosol] + 2 H+ [cytosol] + formate [extracellular] -> a menaquinol [cytosol] + CO2 [extracellular] + H+ [extracellular]. formate dehydrogenase (menaquinone), encoded by (LF82_0631) or (LF82_0630) or (LF82_0634) or (LF82_0632) or (LF82_0635).

nitrate reduction III (dissimilatory)
- a menaquinone [cytosol] + 2 H+ [cytosol] + formate [extracellular] -> a menaquinol [cytosol] + CO2 [extracellular] + H+ [extracellular]. formate dehydrogenase (menaquinone), encoded by (LF82_0631) or (LF82_0630) or (LF82_0634) or (LF82_0632) or (LF82_0635).
- nitrate [cytosol] + 2 H+ [cytosol] + a menaquinol [cytosol] -> nitrite [cytosol] + H2O [cytosol] + a menaquinone [cytosol] + 2 H+ [extracellular]. cytochrome c protein, subunit of nitrate reductase, periplasmic, encoded by (LF82_1457) or (LF82_1469) or (LF82_1472) or (LF82_1455) or (LF82_1460) or (LF82_1461) or (LF82_1452) or (LF82_1462) or (LF82_1459) or (LF82_1468) or (LF82_1458) or (LF82_1453) or (LF82_1454) or (LF82_1471).

methanogenesis from H2 and CO2
- H2O + 2 an oxidized ferredoxin [iron-sulfur] cluster + a formylmethanofuran <-> 2 a reduced ferredoxin [iron-sulfur] cluster + a methanofuran + CO2 + H+ in the cytosol. putative ferredoxin-like protein YdhY, encoded by LF82_2867.

methyl-coenzyme M oxidation to CO2
- H2O + 2 an oxidized ferredoxin [iron-sulfur] cluster + a formylmethanofuran <-> 2 a reduced ferredoxin [iron-sulfur] cluster + a methanofuran + CO2 + H+ in the cytosol. putative ferredoxin-like protein YdhY, encoded by LF82_2867.

stellatic acid biosynthesis
- geranyl diphosphate + isopentenyl diphosphate -> (2E,6E)-farnesyl diphosphate + diphosphate in the cytosol. geranyltranstransferase, encoded by LF82_1125.

methyl phomopsenoate biosynthesis
- geranyl diphosphate + isopentenyl diphosphate -> (2E,6E)-farnesyl diphosphate + diphosphate in the cytosol. geranyltranstransferase, encoded by LF82_1125.

trans, trans-farnesyl diphosphate biosynthesis
- geranyl diphosphate + isopentenyl diphosphate -> (2E,6E)-farnesyl diphosphate + diphosphate in the cytosol. geranyltranstransferase, encoded by LF82_1125.
- isopentenyl diphosphate <-> prenyl diphosphate in the cytosol. isopentenyl-diphosphate delta-isomerase, encoded by LF82_1088.

bisabolene biosynthesis (engineered)
- geranyl diphosphate + isopentenyl diphosphate -> (2E,6E)-farnesyl diphosphate + diphosphate in the cytosol. geranyltranstransferase, encoded by LF82_1125.
- isopentenyl diphosphate <-> prenyl diphosphate in the cytosol. isopentenyl-diphosphate delta-isomerase, encoded by LF82_1088.

all-trans-farnesol biosynthesis
- geranyl diphosphate + isopentenyl diphosphate -> (2E,6E)-farnesyl diphosphate + diphosphate in the cytosol. geranyltranstransferase, encoded by LF82_1125.
- isopentenyl diphosphate <-> prenyl diphosphate in the cytosol. isopentenyl-diphosphate delta-isomerase, encoded by LF82_1088.

mannitol cycle
- β-D-fructofuranose + ATP -> H+ + β-D-fructofuranose 6-phosphate + ADP in the cytosol. hypothetical protein, encoded by (LF82_517) or (LF82_523).
- D-mannitol 1-phosphate + NAD+ <-> H+ + β-D-fructofuranose 6-phosphate + NADH in the cytosol. mannitol-1-phosphate 5-dehydrogenase, encoded by LF82_1407.

D-sorbitol degradation I
- β-D-fructofuranose + ATP -> H+ + β-D-fructofuranose 6-phosphate + ADP in the cytosol. hypothetical protein, encoded by (LF82_517) or (LF82_523).
- D-sorbitol + NAD+ <-> keto-D-fructose + NADH + H+ in the cytosol. D-sorbitol 2-dehydrogenase, encoded by (LF82_3631) or (LF82_2896) or (LF82_2898).

sucrose degradation I (sucrose phosphotransferase)
- β-D-fructofuranose + ATP -> H+ + β-D-fructofuranose 6-phosphate + ADP in the cytosol. hypothetical protein, encoded by (LF82_517) or (LF82_523).

sucrose degradation VII (sucrose 3-dehydrogenase)
- β-D-fructofuranose + ATP -> H+ + β-D-fructofuranose 6-phosphate + ADP in the cytosol. hypothetical protein, encoded by (LF82_517) or (LF82_523).

lactate biosynthesis (archaea)
- L-fuculose 1-phosphate -> glycerone phosphate + (S)-lactaldehyde in the cytosol. hypothetical aldolase class II protein YgbL, encoded by (LF82_0769) or (LF82_3141).
- (S)-lactaldehyde + H2O + NAD+ -> (S)-lactate + NADH + 2 H+ in the cytosol. aldehyde dehydrogenase A, encoded by LF82_0064.

nicotine degradation I (pyridine pathway)
- 4-aminobutanoate + 2-oxoglutarate <-> succinate semialdehyde + L-glutamate in the cytosol. 4-aminobutyrate aminotransferase, encoded by LF82_0784.

4-aminobutanoate degradation I
- 4-aminobutanoate + 2-oxoglutarate <-> succinate semialdehyde + L-glutamate in the cytosol. 4-aminobutyrate aminotransferase, encoded by LF82_0784.

4-aminobutanoate degradation II
- 4-aminobutanoate + 2-oxoglutarate <-> succinate semialdehyde + L-glutamate in the cytosol. 4-aminobutyrate aminotransferase, encoded by LF82_0784.

4-aminobutanoate degradation V
- 4-aminobutanoate + 2-oxoglutarate <-> succinate semialdehyde + L-glutamate in the cytosol. 4-aminobutyrate aminotransferase, encoded by LF82_0784.
- butanoyl-CoA + acetate <-> butanoate + acetyl-CoA in the cytosol. hypothetical protein YdiF, encoded by (LF82_0188) or (LF82_2872) or (LF82_0185).

4-aminobutanoate degradation III
- 4-aminobutanoate + 2-oxoglutarate <-> succinate semialdehyde + L-glutamate in the cytosol. 4-aminobutyrate aminotransferase, encoded by LF82_0784.
- succinate semialdehyde + NAD(P)+ + H2O -> NAD(P)H + succinate + 2 H+ in the cytosol. [NADP+] succinate-semialdehyde dehydrogenase, encoded by LF82_0782.

D-galactarate degradation II
- galactarate -> 5-dehydro-4-deoxy-D-glucarate + H2O in the cytosol. putative D-galactarate dehydratase, encoded by LF82_0803.

D-galactose detoxification
- α-D-galactopyranose + ATP <-> H+ + α-D-galactose 1-phosphate + ADP in the cytosol. putative galactokinase, encoded by (LF82_2428) or (LF82_0794).
- UDP-α-D-glucose <-> UDP-α-D-galactose in the cytosol. UDP-galactose-4-epimerase, encoded by LF82_0792.

pectin degradation II
- aldehydo-D-galacturonate <-> D-tagaturonate in the cytosol. uronate isomerase, encoded by LF82_2402.
- a methyl-esterified homogalacturonan + H2O -> a homogalacturonan + methanol + H+ in the cytosol. putative lipoprotein YbhC precursor, encoded by LF82_2620.

tetrahydrofolate salvage from 5,10-methenyltetrahydrofolate
- a 5,10-methenyltetrahydrofolate + H2O <-> an N10-formyltetrahydrofolate + H+ in the cytosol. 5,10-methylene-tetrahydrofolate dehydrogenase; 5,10-methylene-tetrahydrofolate cyclohydrolase, encoded by LF82_0724.
- an N10-formyltetrahydrofolate + N1-(5-phospho-β-D-ribosyl)glycinamide <-> a tetrahydrofolate + N2-formyl-N1-(5-phospho-β-D-ribosyl)glycinamide + H+ in the cytosol. phosphoribosylglycinamide formyltransferase, encoded by (LF82_1783) or (LF82_1776).

GDP-N-formyl-alpha-D-perosamine biosynthesis
- GDP-α-D-mannose -> GDP-4-dehydro-α-D-rhamnose + H2O in the cytosol. subunit of GDP-mannose 4,6-dehydratase, encoded by LF82_0900.

GDP-D-perosamine biosynthesis
- GDP-α-D-mannose -> GDP-4-dehydro-α-D-rhamnose + H2O in the cytosol. subunit of GDP-mannose 4,6-dehydratase, encoded by LF82_0900.

PWY-8225
- GDP-α-D-mannose -> GDP-4-dehydro-α-D-rhamnose + H2O in the cytosol. subunit of GDP-mannose 4,6-dehydratase, encoded by LF82_0900.

GDP-6-deoxy-D-talose biosynthesis
- GDP-α-D-mannose -> GDP-4-dehydro-α-D-rhamnose + H2O in the cytosol. subunit of GDP-mannose 4,6-dehydratase, encoded by LF82_0900.

GDP-D-rhamnose biosynthesis
- GDP-α-D-mannose -> GDP-4-dehydro-α-D-rhamnose + H2O in the cytosol. subunit of GDP-mannose 4,6-dehydratase, encoded by LF82_0900.

GDP-mycosamine biosynthesis
- GDP-α-D-mannose -> GDP-4-dehydro-α-D-rhamnose + H2O in the cytosol. subunit of GDP-mannose 4,6-dehydratase, encoded by LF82_0900.

GDP-L-colitose biosynthesis
- GDP-α-D-mannose -> GDP-4-dehydro-α-D-rhamnose + H2O in the cytosol. subunit of GDP-mannose 4,6-dehydratase, encoded by LF82_0900.

2-O-alpha-mannosyl-D-glycerate degradation
- D-glycerate + ATP -> H+ + 2-phospho-D-glycerate + ADP in the cytosol. glycerate kinase 2, encoded by (LF82_0804) or (LF82_0889) or (LF82_729).

poly(glycerol phosphate) wall teichoic acid biosynthesis
- UDP-N-acetyl-α-D-glucosamine + di-trans,octa-cis-undecaprenyl phosphate -> α-D-GlcNAc-PP-Und + UMP in the cytosol. undecaprenyl-phosphate alpha-N-acetylglucosaminyl transferase, encoded by LF82_1855.
- UDP-N-acetyl-α-D-glucosamine <-> UDP-N-acetyl-α-D-mannosamine in the cytosol. UDP-N-acetylglucosamine 2-epimerase, encoded by LF82_1859.

Salmonella enterica serotype O:6,7 O antigen biosynthesis
- UDP-N-acetyl-α-D-glucosamine + di-trans,octa-cis-undecaprenyl phosphate -> α-D-GlcNAc-PP-Und + UMP in the cytosol. undecaprenyl-phosphate alpha-N-acetylglucosaminyl transferase, encoded by LF82_1855.

poly(ribitol phosphate) wall teichoic acid biosynthesis I (B. subtilis)
- UDP-N-acetyl-α-D-glucosamine + di-trans,octa-cis-undecaprenyl phosphate -> α-D-GlcNAc-PP-Und + UMP in the cytosol. undecaprenyl-phosphate alpha-N-acetylglucosaminyl transferase, encoded by LF82_1855.
- UDP-N-acetyl-α-D-glucosamine <-> UDP-N-acetyl-α-D-mannosamine in the cytosol. UDP-N-acetylglucosamine 2-epimerase, encoded by LF82_1859.

Escherichia coli serotype O:183/Shigella boydii serotype O:10 O antigen biosynthesis
- UDP-N-acetyl-α-D-glucosamine + di-trans,octa-cis-undecaprenyl phosphate -> α-D-GlcNAc-PP-Und + UMP in the cytosol. undecaprenyl-phosphate alpha-N-acetylglucosaminyl transferase, encoded by LF82_1855.

Escherichia coli serotype O:77/Salmonella enterica serotype O:6,14 O antigen biosynthesis
- UDP-N-acetyl-α-D-glucosamine + di-trans,octa-cis-undecaprenyl phosphate -> α-D-GlcNAc-PP-Und + UMP in the cytosol. undecaprenyl-phosphate alpha-N-acetylglucosaminyl transferase, encoded by LF82_1855.

Escherichia coli serotype O:107 O antigen biosynthesis
- UDP-N-acetyl-α-D-glucosamine + di-trans,octa-cis-undecaprenyl phosphate -> α-D-GlcNAc-PP-Und + UMP in the cytosol. undecaprenyl-phosphate alpha-N-acetylglucosaminyl transferase, encoded by LF82_1855.

Salmonella enterica serotype O:54 O antigen biosynthesis
- UDP-N-acetyl-α-D-glucosamine + di-trans,octa-cis-undecaprenyl phosphate -> α-D-GlcNAc-PP-Und + UMP in the cytosol. undecaprenyl-phosphate alpha-N-acetylglucosaminyl transferase, encoded by LF82_1855.
- UDP-N-acetyl-α-D-glucosamine <-> UDP-N-acetyl-α-D-mannosamine in the cytosol. UDP-N-acetylglucosamine 2-epimerase, encoded by LF82_1859.

Escherichia coli serotype O:55/Salmonella enterica serotype O:50 O antigen biosynthesis
- UDP-N-acetyl-α-D-glucosamine + di-trans,octa-cis-undecaprenyl phosphate -> α-D-GlcNAc-PP-Und + UMP in the cytosol. undecaprenyl-phosphate alpha-N-acetylglucosaminyl transferase, encoded by LF82_1855.

Escherichia coli serotype O:111/Salmonella enterica serotype O:35 O antigen biosynthesis
- UDP-N-acetyl-α-D-glucosamine + di-trans,octa-cis-undecaprenyl phosphate -> α-D-GlcNAc-PP-Und + UMP in the cytosol. undecaprenyl-phosphate alpha-N-acetylglucosaminyl transferase, encoded by LF82_1855.

Escherichia coli serotype O:117 O antigen biosynthesis
- UDP-N-acetyl-α-D-glucosamine + di-trans,octa-cis-undecaprenyl phosphate -> α-D-GlcNAc-PP-Und + UMP in the cytosol. undecaprenyl-phosphate alpha-N-acetylglucosaminyl transferase, encoded by LF82_1855.

Escherichia coli serotype O:177 O antigen biosynthesis
- UDP-N-acetyl-α-D-glucosamine + di-trans,octa-cis-undecaprenyl phosphate -> α-D-GlcNAc-PP-Und + UMP in the cytosol. undecaprenyl-phosphate alpha-N-acetylglucosaminyl transferase, encoded by LF82_1855.

Escherichia coli serotype O:86 O antigen biosynthesis
- UDP-N-acetyl-α-D-glucosamine + di-trans,octa-cis-undecaprenyl phosphate -> α-D-GlcNAc-PP-Und + UMP in the cytosol. undecaprenyl-phosphate alpha-N-acetylglucosaminyl transferase, encoded by LF82_1855.

poly(ribitol phosphate) wall teichoic acid biosynthesis II (S. aureus)
- UDP-N-acetyl-α-D-glucosamine + di-trans,octa-cis-undecaprenyl phosphate -> α-D-GlcNAc-PP-Und + UMP in the cytosol. undecaprenyl-phosphate alpha-N-acetylglucosaminyl transferase, encoded by LF82_1855.
- UDP-N-acetyl-α-D-glucosamine <-> UDP-N-acetyl-α-D-mannosamine in the cytosol. UDP-N-acetylglucosamine 2-epimerase, encoded by LF82_1859.

Escherichia coli serotype O:127 O antigen biosynthesis
- UDP-N-acetyl-α-D-glucosamine + di-trans,octa-cis-undecaprenyl phosphate -> α-D-GlcNAc-PP-Und + UMP in the cytosol. undecaprenyl-phosphate alpha-N-acetylglucosaminyl transferase, encoded by LF82_1855.

Salmonella enterica serotype O:18 O antigen biosynthesis
- UDP-N-acetyl-α-D-glucosamine + di-trans,octa-cis-undecaprenyl phosphate -> α-D-GlcNAc-PP-Und + UMP in the cytosol. undecaprenyl-phosphate alpha-N-acetylglucosaminyl transferase, encoded by LF82_1855.

Escherichia coli serotype O:15 O antigen biosynthesis
- UDP-N-acetyl-α-D-glucosamine + di-trans,octa-cis-undecaprenyl phosphate -> α-D-GlcNAc-PP-Und + UMP in the cytosol. undecaprenyl-phosphate alpha-N-acetylglucosaminyl transferase, encoded by LF82_1855.

Escherichia coli serotype O:169 O antigen biosynthesis
- UDP-N-acetyl-α-D-glucosamine + di-trans,octa-cis-undecaprenyl phosphate -> α-D-GlcNAc-PP-Und + UMP in the cytosol. undecaprenyl-phosphate alpha-N-acetylglucosaminyl transferase, encoded by LF82_1855.

poly(3-O-beta-D-glucopyranosyl-N-acetylgalactosamine 1-phosphate) wall teichoic acid biosynthesis
- UDP-N-acetyl-α-D-glucosamine + di-trans,octa-cis-undecaprenyl phosphate -> α-D-GlcNAc-PP-Und + UMP in the cytosol. undecaprenyl-phosphate alpha-N-acetylglucosaminyl transferase, encoded by LF82_1855.
- UDP-N-acetyl-α-D-glucosamine <-> UDP-N-acetyl-α-D-mannosamine in the cytosol. UDP-N-acetylglucosamine 2-epimerase, encoded by LF82_1859.

Escherichia coli serotype O:149/Shigella boydii serotype O1 O antigen biosynthesis
- UDP-N-acetyl-α-D-glucosamine + di-trans,octa-cis-undecaprenyl phosphate -> α-D-GlcNAc-PP-Und + UMP in the cytosol. undecaprenyl-phosphate alpha-N-acetylglucosaminyl transferase, encoded by LF82_1855.

Escherichia coli serotype O:9a O antigen biosynthesis
- UDP-N-acetyl-α-D-glucosamine + di-trans,octa-cis-undecaprenyl phosphate -> α-D-GlcNAc-PP-Und + UMP in the cytosol. undecaprenyl-phosphate alpha-N-acetylglucosaminyl transferase, encoded by LF82_1855.

Escherichia coli serotype O:21/Salmonella enterica serotype O:38 O antigen biosynthesis
- UDP-N-acetyl-α-D-glucosamine + di-trans,octa-cis-undecaprenyl phosphate -> α-D-GlcNAc-PP-Und + UMP in the cytosol. undecaprenyl-phosphate alpha-N-acetylglucosaminyl transferase, encoded by LF82_1855.

Escherichia coli serotype O:51/Salmonella enterica serotype O:57 O antigen biosynthesis
- UDP-N-acetyl-α-D-glucosamine + di-trans,octa-cis-undecaprenyl phosphate -> α-D-GlcNAc-PP-Und + UMP in the cytosol. undecaprenyl-phosphate alpha-N-acetylglucosaminyl transferase, encoded by LF82_1855.

Escherichia coli serotype O:8 O antigen biosynthesis
- UDP-N-acetyl-α-D-glucosamine + di-trans,octa-cis-undecaprenyl phosphate -> α-D-GlcNAc-PP-Und + UMP in the cytosol. undecaprenyl-phosphate alpha-N-acetylglucosaminyl transferase, encoded by LF82_1855.

Escherichia coli serotype O:56 O antigen biosynthesis
- UDP-N-acetyl-α-D-glucosamine + di-trans,octa-cis-undecaprenyl phosphate -> α-D-GlcNAc-PP-Und + UMP in the cytosol. undecaprenyl-phosphate alpha-N-acetylglucosaminyl transferase, encoded by LF82_1855.

Escherichia coli serotype O:128 O antigen biosynthesis
- UDP-N-acetyl-α-D-glucosamine + di-trans,octa-cis-undecaprenyl phosphate -> α-D-GlcNAc-PP-Und + UMP in the cytosol. undecaprenyl-phosphate alpha-N-acetylglucosaminyl transferase, encoded by LF82_1855.

Escherichia coli serotype O:152 O antigen biosynthesis
- UDP-N-acetyl-α-D-glucosamine + di-trans,octa-cis-undecaprenyl phosphate -> α-D-GlcNAc-PP-Und + UMP in the cytosol. undecaprenyl-phosphate alpha-N-acetylglucosaminyl transferase, encoded by LF82_1855.

Escherichia coli serotype O:157/Salmonella enterica serotype O:30 O antigen biosynthesis
- UDP-N-acetyl-α-D-glucosamine + di-trans,octa-cis-undecaprenyl phosphate -> α-D-GlcNAc-PP-Und + UMP in the cytosol. undecaprenyl-phosphate alpha-N-acetylglucosaminyl transferase, encoded by LF82_1855.

Escherichia coli serotype O:50 O antigen biosynthesis
- UDP-N-acetyl-α-D-glucosamine + di-trans,octa-cis-undecaprenyl phosphate -> α-D-GlcNAc-PP-Und + UMP in the cytosol. undecaprenyl-phosphate alpha-N-acetylglucosaminyl transferase, encoded by LF82_1855.

Escherichia coli serotype O:49 O antigen biosynthesis
- UDP-N-acetyl-α-D-glucosamine + di-trans,octa-cis-undecaprenyl phosphate -> α-D-GlcNAc-PP-Und + UMP in the cytosol. undecaprenyl-phosphate alpha-N-acetylglucosaminyl transferase, encoded by LF82_1855.

Salmonella enterica serotype O:13 O antigen biosynthesis
- UDP-N-acetyl-α-D-glucosamine + di-trans,octa-cis-undecaprenyl phosphate -> α-D-GlcNAc-PP-Und + UMP in the cytosol. undecaprenyl-phosphate alpha-N-acetylglucosaminyl transferase, encoded by LF82_1855.

Escherichia coli serotype O:7 O antigen biosynthesis
- UDP-N-acetyl-α-D-glucosamine + di-trans,octa-cis-undecaprenyl phosphate -> α-D-GlcNAc-PP-Und + UMP in the cytosol. undecaprenyl-phosphate alpha-N-acetylglucosaminyl transferase, encoded by LF82_1855.

Escherichia coli serotype O:1B/Salmonella enterica serotype O:42 O antigen biosynthesis
- UDP-N-acetyl-α-D-glucosamine + di-trans,octa-cis-undecaprenyl phosphate -> α-D-GlcNAc-PP-Und + UMP in the cytosol. undecaprenyl-phosphate alpha-N-acetylglucosaminyl transferase, encoded by LF82_1855.
- UDP-N-acetyl-α-D-glucosamine <-> UDP-N-acetyl-α-D-mannosamine in the cytosol. UDP-N-acetylglucosamine 2-epimerase, encoded by LF82_1859.

Shigella boydii serotype 6 O antigen biosynthesis
- UDP-N-acetyl-α-D-glucosamine + di-trans,octa-cis-undecaprenyl phosphate -> α-D-GlcNAc-PP-Und + UMP in the cytosol. undecaprenyl-phosphate alpha-N-acetylglucosaminyl transferase, encoded by LF82_1855.

Escherichia coli serotype O:71/Salmonella enterica serotype O:28ac O antigen biosynthesis
- UDP-N-acetyl-α-D-glucosamine + di-trans,octa-cis-undecaprenyl phosphate -> α-D-GlcNAc-PP-Und + UMP in the cytosol. undecaprenyl-phosphate alpha-N-acetylglucosaminyl transferase, encoded by LF82_1855.

Escherichia coli serotype O:52 O antigen biosynthesis
- UDP-N-acetyl-α-D-glucosamine + di-trans,octa-cis-undecaprenyl phosphate -> α-D-GlcNAc-PP-Und + UMP in the cytosol. undecaprenyl-phosphate alpha-N-acetylglucosaminyl transferase, encoded by LF82_1855.

Escherichia coli serotype O:2 O antigen biosynthesis
- UDP-N-acetyl-α-D-glucosamine + di-trans,octa-cis-undecaprenyl phosphate -> α-D-GlcNAc-PP-Und + UMP in the cytosol. undecaprenyl-phosphate alpha-N-acetylglucosaminyl transferase, encoded by LF82_1855.

Escherichia coli serotype O:104 O antigen biosynthesis
- UDP-N-acetyl-α-D-glucosamine + di-trans,octa-cis-undecaprenyl phosphate -> α-D-GlcNAc-PP-Und + UMP in the cytosol. undecaprenyl-phosphate alpha-N-acetylglucosaminyl transferase, encoded by LF82_1855.

Escherichia coli serotype O:9 O antigen biosynthesis
- UDP-N-acetyl-α-D-glucosamine + di-trans,octa-cis-undecaprenyl phosphate -> α-D-GlcNAc-PP-Und + UMP in the cytosol. undecaprenyl-phosphate alpha-N-acetylglucosaminyl transferase, encoded by LF82_1855.

Salmonella enterica serotype O:39 O antigen biosynthesis
- UDP-N-acetyl-α-D-glucosamine + di-trans,octa-cis-undecaprenyl phosphate -> α-D-GlcNAc-PP-Und + UMP in the cytosol. undecaprenyl-phosphate alpha-N-acetylglucosaminyl transferase, encoded by LF82_1855.

Escherichia coli serotype O:85/Salmonella enterica serotype O:17 O antigen biosynthesis
- UDP-N-acetyl-α-D-glucosamine + di-trans,octa-cis-undecaprenyl phosphate -> α-D-GlcNAc-PP-Und + UMP in the cytosol. undecaprenyl-phosphate alpha-N-acetylglucosaminyl transferase, encoded by LF82_1855.
- UDP-N-acetyl-α-D-glucosamine <-> UDP-N-acetyl-α-D-mannosamine in the cytosol. UDP-N-acetylglucosamine 2-epimerase, encoded by LF82_1859.

pentose phosphate pathway (oxidative branch) I
- D-glucopyranose 6-phosphate + NADP+ -> 6-phospho D-glucono-1,5-lactone + NADPH + H+ in the cytosol. glucose-6-phosphate dehydrogenase, encoded by LF82_3733.
- D-gluconate 6-phosphate + NADP+ -> D-ribulose 5-phosphate + CO2 + NADPH in the cytosol. 6-phosphogluconate dehydrogenase, decarboxylating, encoded by LF82_0905.

superpathway of glycolysis and the Entner-Doudoroff pathway
- D-glucopyranose 6-phosphate + NADP+ -> 6-phospho D-glucono-1,5-lactone + NADPH + H+ in the cytosol. glucose-6-phosphate dehydrogenase, encoded by LF82_3733.

UDP-alpha-D-glucose biosynthesis I
- α-D-glucopyranose 1-phosphate + H+ + UTP <-> UDP-α-D-glucose + diphosphate in the cytosol. putative UTP--glucose-1-phosphate uridylyltransferase, encoded by (LF82_0793) or (LF82_0800).
- α-D-glucopyranose 1-phosphate <-> D-glucopyranose 6-phosphate in the cytosol. phosphoglucomutase, encoded by LF82_1632.

D-glucarate degradation II
- D-glucarate -> H2O + 5-dehydro-4-deoxy-D-glucarate in the cytosol. glucarate dehydratase, encoded by (LF82_0959) or (LF82_0957).

trehalose degradation I (low osmolarity)
- α,α-trehalose 6-phosphate + H2O -> D-glucopyranose 6-phosphate + D-glucopyranose in the cytosol. trehalose-6-phosphate hydrolase, encoded by LF82_2299.
- D-glucopyranose + ATP -> D-glucopyranose 6-phosphate + ADP + H+ in the cytosol. putative NAGC-like transcriptional regulator, encoded by (LF82_1444) or (LF82_0480) or (LF82_0842) or (LF82_1449) or (LF82_1441) or (LF82_0477).

trehalose degradation V
- D-glucopyranose + ATP -> D-glucopyranose 6-phosphate + ADP + H+ in the cytosol. putative NAGC-like transcriptional regulator, encoded by (LF82_1444) or (LF82_0480) or (LF82_0842) or (LF82_1449) or (LF82_1441) or (LF82_0477).
- α-D-glucopyranose 1-phosphate <-> D-glucopyranose 6-phosphate in the cytosol. phosphoglucomutase, encoded by LF82_1632.

trehalose degradation II (cytosolic)
- D-glucopyranose + ATP -> D-glucopyranose 6-phosphate + ADP + H+ in the cytosol. putative NAGC-like transcriptional regulator, encoded by (LF82_1444) or (LF82_0480) or (LF82_0842) or (LF82_1449) or (LF82_1441) or (LF82_0477).
- α,α-trehalose + H2O -> β-D-glucopyranose + α-D-glucopyranose in the cytosol. probable cytoplasmic trehalase, encoded by (LF82_2300) or (LF82_2297).

GDP-glucose biosynthesis
- D-glucopyranose + ATP -> D-glucopyranose 6-phosphate + ADP + H+ in the cytosol. putative NAGC-like transcriptional regulator, encoded by (LF82_1444) or (LF82_0480) or (LF82_0842) or (LF82_1449) or (LF82_1441) or (LF82_0477).
- α-D-glucopyranose 1-phosphate <-> D-glucopyranose 6-phosphate in the cytosol. phosphoglucomutase, encoded by LF82_1632.

D-gluconate degradation
- ATP + D-gluconate -> H+ + D-gluconate 6-phosphate + ADP in the cytosol. thermosensitive gluconokinase, encoded by (LF82_1090) or (LF82_0908) or (LF82_537).

sorbitol biosynthesis II
- ATP + D-gluconate -> H+ + D-gluconate 6-phosphate + ADP in the cytosol. thermosensitive gluconokinase, encoded by (LF82_1090) or (LF82_0908) or (LF82_537).

chitin derivatives degradation
- α-D-glucosamine 6-phosphate + H2O <-> β-D-fructofuranose 6-phosphate + ammonium in the cytosol. glucosamine-6-phosphate deaminase, encoded by (LF82_1440) or (LF82_3382).
- N-acetyl-D-glucosamine 6-phosphate + H2O -> D-glucosamine 6-phosphate + acetate in the cytosol. N-acetylglucosamine-6-phosphate deacetylase, encoded by (LF82_1439) or (LF82_515).

N-acetylglucosamine degradation I
- α-D-glucosamine 6-phosphate + H2O <-> β-D-fructofuranose 6-phosphate + ammonium in the cytosol. glucosamine-6-phosphate deaminase, encoded by (LF82_1440) or (LF82_3382).
- N-acetyl-D-glucosamine 6-phosphate + H2O -> D-glucosamine 6-phosphate + acetate in the cytosol. N-acetylglucosamine-6-phosphate deacetylase, encoded by (LF82_1439) or (LF82_515).

L-glutamate degradation X
- NAD(P)+ + H2O + L-glutamate <-> NAD(P)H + 2-oxoglutarate + ammonium + H+ in the cytosol. NADP-specific glutamate dehydrogenase, encoded by LF82_0823.

L-glutamate biosynthesis II
- NAD(P)+ + H2O + L-glutamate <-> NAD(P)H + 2-oxoglutarate + ammonium + H+ in the cytosol. NADP-specific glutamate dehydrogenase, encoded by LF82_0823.

L-glutamine degradation II
- H+ + L-glutamine + 2-oxoglutarate + NADPH -> 2 L-glutamate + NADP+ in the cytosol. hypothetical oxidoreductase YeiT, encoded by (LF82_0876) or (LF82_0877) or (LF82_3177) or (LF82_0042) or (LF82_3021).

L-asparagine biosynthesis III (tRNA-dependent)
- L-glutamine + H2O -> L-glutamate + ammonium in the cytosol. imidazole glycerol phosphate synthase holoenzyme, encoded by (LF82_0876) or (LF82_0042) or (LF82_1002) or (LF82_0877) or (LF82_0265) or (LF82_0166) or (LF82_3564) or (LF82_0266) or (LF82_0953) or (LF82_2553) or (LF82_3177) or (LF82_1004) or (LF82_1796) or (LF82_3021).

L-glutamine degradation I
- L-glutamine + H2O -> L-glutamate + ammonium in the cytosol. imidazole glycerol phosphate synthase holoenzyme, encoded by (LF82_0876) or (LF82_0042) or (LF82_1002) or (LF82_0877) or (LF82_0265) or (LF82_0166) or (LF82_3564) or (LF82_0266) or (LF82_0953) or (LF82_2553) or (LF82_3177) or (LF82_1004) or (LF82_1796) or (LF82_3021).

glutaminyl-tRNAgln biosynthesis via transamidation
- L-glutamine + H2O -> L-glutamate + ammonium in the cytosol. imidazole glycerol phosphate synthase holoenzyme, encoded by (LF82_0876) or (LF82_0042) or (LF82_1002) or (LF82_0877) or (LF82_0265) or (LF82_0166) or (LF82_3564) or (LF82_0266) or (LF82_0953) or (LF82_2553) or (LF82_3177) or (LF82_1004) or (LF82_1796) or (LF82_3021).

L-glutamate biosynthesis I
- L-glutamine + H2O -> L-glutamate + ammonium in the cytosol. imidazole glycerol phosphate synthase holoenzyme, encoded by (LF82_0876) or (LF82_0042) or (LF82_1002) or (LF82_0877) or (LF82_0265) or (LF82_0166) or (LF82_3564) or (LF82_0266) or (LF82_0953) or (LF82_2553) or (LF82_3177) or (LF82_1004) or (LF82_1796) or (LF82_3021).
- NADP+ + L-glutamate + H2O <-> H+ + ammonium + 2-oxoglutarate + NADPH in the cytosol. NADP-specific glutamate dehydrogenase, encoded by (LF82_0876) or (LF82_0877) or (LF82_0823) or (LF82_3177) or (LF82_0042) or (LF82_3021).

L-glutamine biosynthesis I
- ammonium + L-glutamate + ATP -> H+ + L-glutamine + ADP + phosphate in the cytosol. glutamine synthetase, encoded by LF82_0846.

ammonia assimilation cycle I
- ammonium + L-glutamate + ATP -> H+ + L-glutamine + ADP + phosphate in the cytosol. glutamine synthetase, encoded by LF82_0846.

ammonia assimilation cycle II
- ammonium + L-glutamate + ATP -> H+ + L-glutamine + ADP + phosphate in the cytosol. glutamine synthetase, encoded by LF82_0846.

glutathione-peroxide redox reactions
- 2 glutathione + hydrogen peroxide -> glutathione disulfide + 2 H2O in the cytosol. vitamin B12 transport, encoded by LF82_0251.
- glutathione disulfide + NADPH + H+ -> 2 glutathione + NADP+ in the cytosol. glutathione reductase, encoded by LF82_0914.

glutathione biosynthesis
- L-glutamate + ATP + L-cysteine -> γ-L-glutamyl-L-cysteine + ADP + phosphate + H+ in the cytosol. gamma-glutamate-cysteine ligase, encoded by LF82_0930.
- ATP + glycine + γ-L-glutamyl-L-cysteine -> glutathione + ADP + phosphate + H+ in the cytosol. glutathione synthetase, encoded by LF82_0931.

homoglutathione biosynthesis
- L-glutamate + ATP + L-cysteine -> γ-L-glutamyl-L-cysteine + ADP + phosphate + H+ in the cytosol. gamma-glutamate-cysteine ligase, encoded by LF82_0930.

ergothioneine biosynthesis I (bacteria)
- L-glutamate + ATP + L-cysteine -> γ-L-glutamyl-L-cysteine + ADP + phosphate + H+ in the cytosol. gamma-glutamate-cysteine ligase, encoded by LF82_0930.

L-glutamate degradation IX (via 4-aminobutanoate)
- H+ + L-glutamate -> CO2 + 4-aminobutanoate in the cytosol. glutamate decarboxylase alpha, encoded by (LF82_0786 and LF82_0785) or (LF82_0786 and LF82_0785).

L-glutamate biosynthesis III
- NADP+ + L-glutamate + H2O <-> H+ + ammonium + 2-oxoglutarate + NADPH in the cytosol. NADP-specific glutamate dehydrogenase, encoded by (LF82_0876) or (LF82_0877) or (LF82_0823) or (LF82_3177) or (LF82_0042) or (LF82_3021).

glycerol degradation II
- glycerol + NAD+ <-> H+ + dihydroxyacetone + NADH in the cytosol. glycerol dehydrogenase CgrD, encoded by (LF82_0835) or (LF82_725).
- dihydroxyacetone + ATP -> H+ + glycerone phosphate + ADP in the cytosol. putative DHA kinase PgdK, encoded by (LF82_723) or (LF82_724).

glycerol degradation V
- glycerol + NAD+ <-> H+ + dihydroxyacetone + NADH in the cytosol. glycerol dehydrogenase CgrD, encoded by (LF82_0835) or (LF82_725).

glycerol degradation I
- glycerol + ATP <-> H+ + sn-glycerol 3-phosphate + ADP in the cytosol. glycerol kinase, encoded by LF82_0870.
- an electron-transfer quinone + sn-glycerol 3-phosphate -> an electron-transfer quinol + glycerone phosphate in the cytosol. anaerobic glycerol-3-phosphate dehydrogenase, encoded by (LF82_0865) or (LF82_0863) or (LF82_0864) or (LF82_0866).

ethylene glycol degradation
- ethylene glycol + NAD+ <-> glycolaldehyde + NADH + H+ in the cytosol. lactaldehyde reductase, encoded by LF82_0772.

glycolate and glyoxylate degradation II
- an oxidized unknown electron carrier + glycolate -> a reduced unknown two electron carrier + glyoxylate in the cytosol. glycolate oxidase subunit D, encoded by LF82_0831.
- glyoxylate + acetyl-CoA + H2O -> H+ + (S)-malate + CoA in the cytosol. malate synthase G, encoded by (LF82_0829) or (LF82_0013).

glycolate and glyoxylate degradation III
- an oxidized unknown electron carrier + glycolate -> a reduced unknown two electron carrier + glyoxylate in the cytosol. glycolate oxidase subunit D, encoded by LF82_0831.

glycerophosphodiester degradation
- a glycerophosphodiester + H2O -> an alcohol + sn-glycerol 3-phosphate + H+ in the cytosol. glycerophosphodiester phosphodiesterase, periplasmic, encoded by (LF82_0871) or (LF82_2363).
- an electron-transfer quinone + sn-glycerol 3-phosphate -> an electron-transfer quinol + glycerone phosphate in the cytosol. anaerobic glycerol-3-phosphate dehydrogenase, encoded by (LF82_0865) or (LF82_0863) or (LF82_0864) or (LF82_0866).

glycine biosynthesis I
- L-serine + a tetrahydrofolate <-> a 5,10-methylenetetrahydrofolate + glycine + H2O in the cytosol. serine hydroxymethyltransferase, encoded by LF82_0891.

glycine betaine degradation I
- L-serine + a tetrahydrofolate <-> a 5,10-methylenetetrahydrofolate + glycine + H2O in the cytosol. serine hydroxymethyltransferase, encoded by LF82_0891.
- L-serine -> H2O + 2-aminoprop-2-enoate in the cytosol. L-serine dehydratase 1, encoded by (LF82_2236) or (LF82_2094) or (LF82_2095).

glycine betaine degradation II (mammalian)
- L-serine + a tetrahydrofolate <-> a 5,10-methylenetetrahydrofolate + glycine + H2O in the cytosol. serine hydroxymethyltransferase, encoded by LF82_0891.

methylglyoxal degradation I
- (R)-S-lactoylglutathione <-> glutathione + methylglyoxal in the cytosol. lactoylglutathione lyase, encoded by (LF82_0861) or (LF82_2492).
- (R)-S-lactoylglutathione + H2O -> H+ + glutathione + (R)-lactate in the cytosol. probable hydroxyacylglutathione hydrolase, encoded by (LF82_0862) or (LF82_2684).

glutathionylspermidine biosynthesis
- spermidine + glutathione + ATP -> H+ + glutathionylspermidine + ADP + phosphate in the cytosol. glutathionylspermidine synthase, encoded by LF82_0937.

6-hydroxymethyl-dihydropterin diphosphate biosynthesis IV (Plasmodium)
- GTP + H2O -> H+ + formate + 7,8-dihydroneopterin 3'-triphosphate in the cytosol. FolE subunit of GTP cyclohydrolase I, encoded by (LF82_0725) or (LF82_1806).
- 6-(hydroxymethyl)-7,8-dihydropterin + ATP -> H+ + (7,8-dihydropterin-6-yl)methyl diphosphate + AMP in the cytosol. 2-amino-4-hydroxy-6- hydroxymethyldihydropteridine pyrophosphokinase, encoded by LF82_0726.

tetrahydromonapterin biosynthesis
- GTP + H2O -> H+ + formate + 7,8-dihydroneopterin 3'-triphosphate in the cytosol. FolE subunit of GTP cyclohydrolase I, encoded by (LF82_0725) or (LF82_1806).
- 7,8-dihydroneopterin 3'-triphosphate <-> 7,8-dihydromonapterin triphosphate in the cytosol. D-erythro-7,8-dihydroneopterin triphosphate epimerase, encoded by LF82_0729.

preQ0 biosynthesis
- GTP + H2O -> H+ + formate + 7,8-dihydroneopterin 3'-triphosphate in the cytosol. FolE subunit of GTP cyclohydrolase I, encoded by (LF82_0725) or (LF82_1806).

guanine and guanosine salvage III
- guanosine + ATP -> H+ + GMP + ADP in the cytosol. inosine-guanosine kinase, encoded by LF82_0936.

guanine and guanosine salvage II
- guanosine + H2O -> D-ribofuranose + guanine in the cytosol. guanosine hydrolase, encoded by (LF82_1885) or (LF82_1884).
- guanine + 5-phospho-α-D-ribose 1-diphosphate -> GMP + diphosphate in the cytosol. hypoxanthine phosphoribosyltransferase, encoded by (LF82_0920) or (LF82_1031).

guanine and guanosine salvage
- guanosine + phosphate <-> guanine + α-D-ribose-1-phosphate in the cytosol. purine nucleoside phosphorylase, encoded by LF82_0467.
- guanine + 5-phospho-α-D-ribose 1-diphosphate -> GMP + diphosphate in the cytosol. hypoxanthine phosphoribosyltransferase, encoded by (LF82_0920) or (LF82_1031).

6-hydroxymethyl-dihydropterin diphosphate biosynthesis II (Methanocaldococcus)
- D-erythro-7,8-dihydroneopterin -> 6-(hydroxymethyl)-7,8-dihydropterin + glycolaldehyde in the cytosol. dihydroneopterin aldolase, encoded by LF82_0722.
- 6-(hydroxymethyl)-7,8-dihydropterin + ATP -> H+ + (7,8-dihydropterin-6-yl)methyl diphosphate + AMP in the cytosol. 2-amino-4-hydroxy-6- hydroxymethyldihydropteridine pyrophosphokinase, encoded by LF82_0726.